GCA_003697165.2 (dienerlab/2026_strain_course): adenosylcobinamide-GDP biosynthesis from cobyrinate a,c-diamide
Organism: an organism or community that the file does not name
6 reactions and 2 genes.

1. Adenosyl cobinamide phosphate guanyltransferase (rxn03537_c0), EC 2.7.7.62
   GTP + Adenosyl cobinamide phosphate ⇌ PPi + Adenosylcobinamide-GDP  (cytosol)
   Genes: CP033092_2_1902

2. ATP:cobinamide Cobeta-adenosyltransferase (rxn05029_c0), EC 2.5.1.17
   ATP + Cobinamide ⇌ Triphosphate + Adenosyl cobinamide  (cytosol)
   Genes: CP033092_2_2513

3. ATP:cob(I)yrinic acid-a,c-diamide Cobeta-adenosyltransferase (rxn03535_c0), EC 2.5.1.17
   ATP + Cob(I)yrinate diamide ⇌ Triphosphate + Adenosyl cobyrinate diamide  (cytosol)
   Genes: CP033092_2_2513

4. ATP:cob(I)alamin Co-beta-adenosyltransferase (rxn08194_c0), EC 2.5.1.17
   ATP + Cbl ⇌ Triphosphate + Calomide  (cytosol)
   Genes: CP033092_2_2513

5. cob(I)alamin adenosyltransferase (rxn10091_c0), EC 2.5.1.17
   H2O + ATP + Cbl → PPi + Phosphate + H+ + Calomide  (cytosol)
   Genes: CP033092_2_2513

6. cob(II)yrinic acid-a,c-diamide:FMN oxidoreductase (rxn11650_c0), EC 2.5.1.17
   FMNH2 + 2 Cob(II)yrinate diamide ⇌ 3 H+ + FMN + 2 Cob(I)yrinate diamide  (cytosol)
   Genes: CP033092_2_2513

Genes: CP033092_2_2513, CP033092_2_1902